Streptomycin biosynthesis in Streptococcus vestibularis
Subsystem of Streptococcus_vestibularis (ChildrenGutMicrobialGEMs), a genome-scale metabolic model of Streptococcus vestibularis. It holds 6 reactions.

1. dTTP:alpha-D-glucose-1-phosphate thymidylyltransferase (rxn01675), EC 2.7.7.24
   TTP + Glucose-1-phosphate <-> PPi + dTDPglucose  (cytosol)

2. dTDPglucose 4,6-hydro-lyase (rxn01997), EC 4.2.1.46
   dTDPglucose -> H2O + dTDP-4-oxo-6-deoxy-D-glucose  (cytosol)

3. dTDP-4-dehydro-6-deoxy-D-glucose 3,5-epimerase (rxn02000), EC 5.1.3.13
   dTDP-4-oxo-6-deoxy-D-glucose <-> dTDP-4-oxo-L-rhamnose  (cytosol)

4. dTDP-6-deoxy-L-mannose:NADP+ 4-oxidoreductase (rxn02003), EC 1.1.1.133
   NADP + dTDP-rhamnose <-> H+ + NADPH + dTDP-4-oxo-L-rhamnose  (cytosol)

5. 1D-myo-Inositol 3-phosphate phosphahydrolase (rxn00883), EC 3.1.3.25
   H2O + Inositol 3-phosphate -> H+ + Phosphate + L-Inositol  (cytosol)

6. ATP:D-glucose 6-phosphotransferase (rxn00216), EC 2.7.1.1
   ATP + D-Glucose <-> ADP + D-glucose-6-phosphate  (cytosol)